iJO1366 (dn8-bit/Muacc): Transport
Organism: Escherichia coli str. K-12 substr. MG1655
4 reactions.

- cis,cis-Muconate [extracellular] <=> cis,cis-Muconate [periplasm]. muconate transport via diffusion (extracellular to periplasm), no gene assigned.
- cis,cis-Muconate [periplasm] <=> cis,cis-Muconate [cytoplasm]. muconate transport via diffusion ( periplasm), no gene assigned.
- Catechol [extracellular] <=> Catechol [periplasm]. catechol transport via diffusion (extracellular to periplasm), no gene assigned.
- Catechol [periplasm] <=> Catechol [cytoplasm]. catechol transport via diffusion ( periplasm), no gene assigned.